Peptidoglycan biosynthesis in Veillonella infantium
Subsystem of 1911679.3 (emmamglass/ProbioticsAndWomensHealth), a genome-scale metabolic model of Veillonella infantium. It holds 8 reactions and 10 genes.
The model file names no subsystems; reactions are grouped by the subsystem or pathway that their identifiers have in BiGG, VMH, KEGG or MetaCyc, so a group may be only a fragment of its pathway.
The model names genes by KEGG entries, such as dsf:UWK_01734. These are probably homologs, not this organism's own genes.

1. Udp-N-Acetylmuramoyl-L-Alanyl-D-Glutamyl-L-Lysine:Alanyl-D-Alanine Ligase (Adp-Forming), EC 6.3.2.10
   UDP-N-acetylmuramoyl-L-alanyl-D-glutamyl-L-lysine + ATP + Ala-Ala <=> UDP-N-acetylmuramoyl-L-alanyl-D-glutamyl-L-lysyl-D-alanyl-D-alanine + ADP + Phosphate + H+  (cytosol)
   Genes: dsf:UWK_01734 or hmo:HM1_1592 or net:Neut_0908 or vdn:NCTC11831_00777 or halk:CUU95_12670

2. Undecaprenyl-diphosphate phosphohydrolase, EC 3.6.1.27
   Bactoprenyl diphosphate + H2O => Undecaprenylphosphate + Phosphate + 2 H+  (cytosol)
   Genes: clb:Clo1100_3937 or bxi:BK049_10410

3. Udpmurac(Oyl-L-Ala-D-Gamma-Glu-L-Lys-D-Ala-D-Ala):Undecaprenyl-Phosphate Phospho-N-Acetylmuramoyl-Pentapeptide-Transferase, EC 2.7.8.13
   UDPMurAc(oyl-L-Ala-D-gamma-Glu-L-Lys-D-Ala-D-Ala) + Undecaprenylphosphate <=> MurAc(oyl-L-Ala-D-gamma-Glu-L-Lys-D-Ala-D-Ala)-diphospho- undecaprenol + UMP  (cytosol)
   Genes: vdn:NCTC11831_00778

4. Udp-N-Acetylmuramoyl-L-Alanyl-Gamma-D-Glutamyl-Meso-2,6-Diaminopimeloyl-D-Alanyl-D-Alanine:Undecaprenyl-Phosphate Phospho-N-Acetylmuramoyl-Pentapeptide-Transferase, EC 2.7.8.13
   Undecaprenylphosphate + UDP-N-acetylmuramoyl-L-alanyl-D-glutamyl-6-carboxy-L-lysyl-D-alanyl- D-alanine <=> UMP + Undecaprenyl-diphospho-N-acetylmuramoyl-L-alanyl-D-glutamyl-meso-2-6-diaminopimeloyl-D-alanyl-D-alanine  (cytosol)
   Genes: vdn:NCTC11831_00778

5. Udp-N-Acetyl-D-Glucosamine:Undecaprenyl-Diphospho-N-Acetylmuramoyl-L-Alanyl-Gamma-D-Glutamyl-Meso-2,6-Diaminopimeloyl-D-Alanyl-D-Alanine 4-Beta-N-Acetylglucosaminlytransferase, EC 2.4.1.227
   Undecaprenyl-diphospho-N-acetylmuramoyl-L-alanyl-D-glutamyl-meso-2-6-diaminopimeloyl-D-alanyl-D-alanine + UDP-N-acetylglucosamine <=> Undecaprenyl-diphospho-N-acetylmuramoyl--N-acetylglucosamine-L-ala-D-glu-meso-2-6-diaminopimeloyl-D-ala-D-ala + UDP  (cytosol)
   Genes: vdn:NCTC11831_00780 or lxy:O159_16300

6. Udp-N-Acetyl-D-Glucosamine:N-Acetyl-Alpha-D-Muramyl(Oyl-L-Ala-Gamma-D-Glu-L-Lys-D-Ala-D-Ala)-Diphosphoundecaprenol 4-Beta-N-Acetylglucosaminlytransferase, EC 2.4.1.227
   MurAc(oyl-L-Ala-D-gamma-Glu-L-Lys-D-Ala-D-Ala)-diphospho- undecaprenol + UDP-N-acetylglucosamine <=> Undecaprenyl-diphospho-N-acetylmuramoyl-(N-acetylglucosamine)-L-alanyl-gamma-D-glutamyl-L-lysyl-D-alanyl-D-alanine + UDP  (cytosol)
   Genes: vdn:NCTC11831_00780 or lxy:O159_16300

7. UDP-N-acetylmuramoyl-L-alanyl-D-glutamate:L-lysine ligase, EC 6.3.2.7
   ATP + L-Lysine + UDP-N-acetylmuramoyl-L-alanyl-D-glutamate => UDP-N-acetylmuramoyl-L-alanyl-gamma-D-glutamyl-L-lysine + ADP + Phosphate + H+  (cytosol)

8. UDP-N-acetylmuramoyl-L-alanyl-D-glutamyl-L-lysine:alanyl-D-alanine, EC 6.3.2.10
   ATP + Ala-Ala + UDP-N-acetylmuramoyl-L-alanyl-gamma-D-glutamyl-L-lysine => UDPMurAc(oyl-L-Ala-D-gamma-Glu-L-Lys-D-Ala-D-Ala) + ADP + Phosphate + H+  (cytosol)

Genes: dsf:UWK_01734, hmo:HM1_1592, net:Neut_0908, vdn:NCTC11831_00777, halk:CUU95_12670, vdn:NCTC11831_00780, lxy:O159_16300, clb:Clo1100_3937, bxi:BK049_10410, vdn:NCTC11831_00778